Pathway: Protein export - Shigella flexneri Shi06HN006 (serotype Yv)
KEGG pathway sfs03060
Organism: Shigella flexneri Shi06HN006 (serotype Yv) (Prokaryotes > Bacteria > Enterobacteria > Shigella)
Genes are placed on KEGG's reference pathway by orthology. The organism may not use every step.
Class: Genetic Information Processing > Folding, sorting and degradation

Genes
- SFyv_4821: preprotein translocase, SecY subunit [K03076]
- SFyv_5871: preprotein translocase subunit SecE [K03073]
- SFyv_4668: SecG [K03075]
- SFyv_0468: SecD [K03072]
- SFyv_0469: preprotein translocase subunit SecF [K03074]
- SFyv_0466: preprotein translocase subunit YajC [K03210]
- SFyv_5426: Membrane protein insertase YidC [K03217]
- SFyv_0125: Protein translocase subunit SecA [K03070; EC 7.4.2.8]
- SFyv_5274: SecB [K03071]
- SFyv_0122: Secretion monitor [K13301]
- SFyv_3868: FFh [K03106; EC 3.6.5.4]
- SFyv_5027: FtsY [K03110]
- SFyv_5646: TaTA [K03116]
- SFyv_5647: hypothetical protein [K03117]
- SFyv_5649: YigU [K03118]
- SFyv_0928: hypothetical protein [K03425]
- SFyv_3812: LepB [K03100; EC 3.4.21.89]
- SFyv_0033: Lipoprotein signal peptidase [K03101; EC 3.4.23.36]
